One subsystem of AGORA2 Streptococcus agalactiae CCUG 49100, a genome-scale metabolic model of Streptococcus agalactiae CCUG 49100, version 2.01: 3 reactions and 5 genes.

1. L-ascorbate 6-phosphate lactonase, EC 3.1.1.-
   L-ascorbate-6-phosphate + H2O -> 3-keto-L-gulonate-6-phosphate + H+  (cytosol)
   Genes: SAG0080_RS117110
   MetaNetX MNXR68413

2. galactarate dehydratase, EC 4.2.1.42
   D-Galactarate -> 5-Dehydro-4-deoxy-D-glucarate + H2O  (cytosol)
   Genes: SAG0080_RS120670 or SAG0080_RS118905 or WP_000134275.1
   MetaNetX MNXR2498

3. L-Gulono-1,4-lactone lactonohydrolase
   L-gulono-1,4-lactone + H2O <-> L-gulonate + H+  (cytosol)
   Genes: WP_000240202.1

Subsystem: Ascorbate and aldarate metabolism